# Cardiolipin Biosynthesis CL(12:0/a-13:0/17:0/i-24:0) (SMP0618595)

Organism: Rattus norvegicus
Category: Metabolite Pathway / Metabolic
Propagated by homology from SMP0191747

## Summary
Cardiolipin (CL) is an important component of the inner mitochondrial membrane where it constitutes about 20% of the total lipid composition. It is essential for the optimal function of numerous enzymes that are involved in mitochondrial energy metabolism (Wikipedia). Cardiolipin biosynthesis occurs mainly in the mitochondria, but there also exists an alternative synthesis route for CDP-diacylglycerol that takes place in the endoplasmic reticulum. This second route may supplement this pathway. All membrane-localized enzymes are coloured dark green in the image. First, dihydroxyacetone phosphate (or glycerone phosphate) from glycolysis is used by the cytosolic enzyme glycerol-3-phosphate dehydrogenase [NAD(+)] to synthesize sn-glycerol 3-phosphate. Second, the mitochondrial outer membrane enzyme glycerol-3-phosphate acyltransferase esterifies an acyl-group to the sn-1 position of sn-glycerol 3-phosphate to form 1-acyl-sn-glycerol 3-phosphate (lysophosphatidic acid or LPA). Third, the enzyme 1-acyl-sn-glycerol-3-phosphate acyltransferase converts LPA into phosphatidic acid (PA or 1,2-diacyl-sn-glycerol 3-phosphate) by esterifying an acyl-group to the sn-2 position of the glycerol backbone. PA is then transferred to the inner mitochondrial membrane to continue cardiolipin synthesis. Fourth, magnesium-dependent phosphatidate cytidylyltransferase catalyzes the conversion of PA into CDP-diacylglycerol. Fifth, CDP-diacylglycerol--glycerol-3-phosphate 3-phosphatidyltransferase synthesizes phosphatidylglycerophosphate (PGP). Sixth, phosphatidylglycerophosphatase and protein-tyrosine phosphatase dephosphorylates PGP to form phosphatidylglycerol (PG). Last, cardiolipin synthase catalyzes the synthesis of cardiolipin by transferring a phosphatidyl group from a second CDP-diacylglycerol to PG. It requires a divalent metal cation cofactor.

## References
PMID 15057822, PMID 22673903, PMID 15489334, PMID 15632090